Limonene and pinene degradation in Anaerostipes caccae
Subsystem of 105841.48 (emmamglass/ProbioticsAndWomensHealth), a genome-scale metabolic model of Anaerostipes caccae. It holds 3 reactions and 5 genes.
The model file names no subsystems; reactions are grouped by the subsystem or pathway that their identifiers have in BiGG, VMH, KEGG or MetaCyc, so a group may be only a fragment of its pathway.
Gene identifiers with a prefix, such as kphy:AOZ06_24390, appear to be sequence matches in KEGG and can belong to other species.

reaction | equation | compartment | EC | gene rule | PMID
rxn14136_c: 4-isopropenyl-7-methyloxepan-2-one lactonohydrolase | (4S,7R)-4-Isopropenyl-7-methyl-2-oxo-oxepanone + H2O → (3S)-6-Hydroxy-3-isopropenyl-heptanoate + H+ | cytosol | 3.1.1.83 | kphy:AOZ06_24390 or acac:EYQ97_04465 or lmoi:VV02_08280 | -
rxn02772_c: Perillyl-alcohol:NAD+ oxidoreductase | Perillyl alcohol + NAD ⇌ Perillaldehyde + NADH + H+ | cytosol | 1.1.1.144 | ag:AAC25032 | -
rxn04234_c: Aldehyde:NAD+ oxidoreductase | Perillaldehyde + H2O + NAD ⇌ Perillic acid + NADH + 2 H+ | cytosol | 1.2.1.3 | acac:EYQ97_08690 | -